One subsystem of lane122s000602_bin.1.o (franciscozorrilla/soil_auxo), a genome-scale metabolic model of an organism or community that the file does not name: 4 reactions and 9 genes.
The model file names no subsystems; reactions are grouped by the subsystem or pathway that their identifiers have in BiGG, VMH, KEGG or MetaCyc, so a group may be only a fragment of its pathway.

reaction | equation | compartment | EC | gene rule | PMID
Methylglyoxal synthase | Dihydroxyacetone phosphate → Methylglyoxal + Phosphate | cytosol | 4.2.3.3 | k141_121744_flag_1_multi_2_0966_len_1787_2 (can also be spontaneous) | -
Aldose reductase (methylglyoxal) | H+ + Methylglyoxal + NADPH → Acetol cytosol + NADP+ | cytosol | 1.1.1.- | k141_193349_flag_0_multi_9_0000_len_5578_4 or k141_272387_flag_1_multi_8_0717_len_7074_1 or k141_326850_flag_0_multi_6_5133_len_7579_3 or k141_668322_flag_0_multi_7_2635_len_4103_4 or k141_699544_flag_0_multi_5_8490_len_11164_10 | -
Lactoylglutathione lyase | Reduced glutathione + Methylglyoxal → (R)-S-Lactoylglutathione | cytosol | 4.4.1.5 | k141_361822_flag_0_multi_6_9567_len_6605_3 or k141_568163_flag_0_multi_5_9446_len_5446_7 | -
Hydroxyacylglutathione hydrolase | H2O + (R)-S-Lactoylglutathione → Reduced glutathione + H+ + D-Lactate | cytosol | 3.1.2.6 | k141_337512_flag_0_multi_6_9934_len_11124_8 | -

Genes: k141_193349_flag_0_multi_9_0000_len_5578_4, k141_272387_flag_1_multi_8_0717_len_7074_1, k141_326850_flag_0_multi_6_5133_len_7579_3, k141_668322_flag_0_multi_7_2635_len_4103_4, k141_699544_flag_0_multi_5_8490_len_11164_10, k141_337512_flag_0_multi_6_9934_len_11124_8, k141_361822_flag_0_multi_6_9567_len_6605_3, k141_568163_flag_0_multi_5_9446_len_5446_7, k141_121744_flag_1_multi_2_0966_len_1787_2

Subsystem: Methylglyoxal Metabolism